One subsystem of BC03LN_64 (blhansen/GEM_method_review), a genome-scale metabolic model of an organism or community that the file does not name: 4 reactions and 3 genes.
The model file names no subsystems; reactions are grouped by the subsystem or pathway that their identifiers have in BiGG, VMH, KEGG or MetaCyc, so a group may be only a fragment of its pathway.

- water + NAD(1-) -> ADP-D-ribose(2-) + proton + nicotinamide in the cytoplasm. NAD nucleosidase (EC 3.2.2.5, 3.2.2.6, 3.5.1.-), no gene assigned.
- isopentenyl diphosphate(3-) <-> prenyl diphosphate(3-) in the cytoplasm. isopentenyl-diphosphate D-isomerase (EC 5.3.3.2), encoded by HGNC:23487 or HGNC:5387.
- prenyl diphosphate(3-) + isopentenyl diphosphate(3-) -> geranyl diphosphate(3-) + diphosphate(3-) in the cytoplasm. dimethylallyltranstransferase (EC 2.5.1.1), encoded by HGNC:4249.
- geranyl diphosphate(3-) + isopentenyl diphosphate(3-) -> 2-trans,6-trans-farnesyl diphosphate(3-) + diphosphate(3-) in the cytoplasm. geranyltranstransferase (EC 2.5.1.10), encoded by HGNC:4249.

Genes: HGNC:4249, HGNC:23487, HGNC:5387

Subsystem: Cofactor and Prosthetic Group Biosynthesis